4-deoxy-L-threo-hex-4-enopyranuronate degradation in an organism or community that the file does not name
Subsystem of filtered-Reactions.tbl (DriesClose/Validation-PaRMMoSaHN), a genome-scale metabolic model of an organism or community that the file does not name. It holds 5 reactions and 4 genes.

1. ATP:2-dehydro-3-deoxy-D-gluconate 6-phosphotransferase, EC 2.7.1.178, 2.7.1.45
   ATP + 2-keto-3-deoxygluconate → H+ + ADP + 2-Keto-3-deoxy-6-phosphogluconate  (cytosol)
   Genes: EGBHEG_24955

2. 2-Dehydro-3-deoxy-D-gluconate:NAD+ 5-oxidoreductase, EC 1.1.1.127
   NAD + 2-keto-3-deoxygluconate ⇌ H+ + NADH + 2,5-Diketo-3-deoxy-D-gluconate  (cytosol)
   Genes: EGBHEG_14800 or EGBHEG_24950

3. 5-Dehydro-4-deoxy-D-glucuronate ketol-isomerase, EC 5.3.1.17
   5-Dehydro-4-deoxy-D-glucuronate ⇌ 2,5-Diketo-3-deoxy-D-gluconate  (cytosol)
   Genes: EGBHEG_03470

4. 4-deoxy-L-threo-5-hexulose uronate isomerase, EC 5.3.1.17
   5-keto-4-deoxyuronate ⇌ 2,5-diketo-3-deoxygluconate  (cytosol)
   Genes: EGBHEG_03470

5. ATP:2-dehydro-3-deoxy-D-gluconate 6-phosphotransferase, EC 2.7.1.178, 2.7.1.45
   ATP + 2-keto-3-deoxygluconate → H+ + ADP + 2-Dehydro-3-deoxy-D-galactonate 6-phosphate  (cytosol)
   Genes: EGBHEG_24955

Genes: EGBHEG_24955, EGBHEG_14800, EGBHEG_24950, EGBHEG_03470